Glycerophospholipid metabolism - Weissella ceti WS105
KEGG pathway wci00564
Organism: Weissella ceti WS105 (Prokaryotes > Bacteria > Bacilli > Weissella)
Genes are placed on KEGG's reference pathway by orthology. The organism may not use every step.
Class: Metabolism > Lipid metabolism

[Reactions]
- Phosphatidate => CDP-diacylglycerol. CTP + Phosphatidate <=> Diphosphate + CDP-diacylglycerol (R01799, EC 2.7.7.41). Catalysed by phosphatidate cytidylyltransferase: WS105_0122.
- 1,2-Diacyl-sn-glycerol => Phosphatidate. ATP + 1,2-Diacyl-sn-glycerol <=> ADP + Phosphatidate (R02240, EC 2.7.1.107). Catalysed by diacylglycerol kinase (ATP): WS105_0878.
- sn-Glycero-3-phosphocholine => sn-Glycerol 3-phosphate + Choline. sn-Glycero-3-phosphocholine + H2O <=> Choline + sn-Glycerol 3-phosphate (R01030, EC 3.1.4.46). Catalysed by glycerophosphoryl diester phosphodiesterase: ugpQ (WS105_0386), WS105_0582.
- sn-Glycerol 3-phosphate <=> Glycerone phosphate. sn-Glycerol 3-phosphate + NAD+ <=> Glycerone phosphate + NADH + H+ (R00842, EC 1.1.1.94). Catalysed by glycerol-3-phosphate dehydrogenase (NAD(P)+): WS105_0189.
- 1-Acyl-sn-glycerol 3-phosphate => Phosphatidate. Phosphatidate + CoA <=> 1-Acyl-sn-glycerol 3-phosphate + Acyl-CoA (R02241, EC 2.3.1.51). Catalysed by 1-acyl-sn-glycerol-3-phosphate acyltransferase: WS105_0825.
- sn-Glycerol 3-phosphate <=> Glycerone phosphate. sn-Glycerol 3-phosphate + NADP+ <=> Glycerone phosphate + NADPH + H+ (R00844, EC 1.1.1.94). Catalysed by glycerol-3-phosphate dehydrogenase (NAD(P)+): WS105_0189.
- sn-Glycerol 3-phosphate <=> Glycerone phosphate. sn-Glycerol 3-phosphate + Oxygen <=> Glycerone phosphate + Hydrogen peroxide (R00846, EC 1.1.3.21). Catalysed by alpha-glycerophosphate oxidase: WS105_0800.
- sn-Glycerol 3-phosphate => CDP-glycerol. CTP + sn-Glycerol 3-phosphate <=> Diphosphate + CDP-glycerol (R00856, EC 2.7.7.39). Catalysed by glycerol-3-phosphate cytidylyltransferase: WS105_0847.
- sn-Glycerol 3-phosphate => 1-Acyl-sn-glycerol 3-phosphate. Acyl phosphate + sn-Glycerol 3-phosphate <=> 1-Acyl-sn-glycerol 3-phosphate + Orthophosphate (R12241, EC 2.3.1.275). Catalysed by acyl phosphate:glycerol-3-phosphate acyltransferase: WS105_0457.
- sn-Glycero-3-phosphoethanolamine => Ethanolamine + sn-Glycerol 3-phosphate. sn-Glycero-3-phosphoethanolamine + H2O <=> Ethanolamine + sn-Glycerol 3-phosphate (R01470, EC 3.1.4.46). Catalysed by glycerophosphoryl diester phosphodiesterase: ugpQ, WS105_0582.
- CDP-diacylglycerol => Phosphatidylglycerophosphate. CDP-diacylglycerol + sn-Glycerol 3-phosphate <=> CMP + Phosphatidylglycerophosphate (R01801, EC 2.7.8.5). Catalysed by CDP-diacylglycerol---glycerol-3-phosphate 3-phosphatidyltransferase: WS105_0857.
- Phosphatidylglycerophosphate => Phosphatidylglycerol. Phosphatidylglycerophosphate + H2O <=> Phosphatidylglycerol + Orthophosphate (R02029, EC 3.1.3.27). Catalysed by phosphatidylglycerophosphatase: WS105_0985.
- Phosphatidylglycerol => Cardiolipin. 2 Phosphatidylglycerol <=> Cardiolipin + Glycerol (R07390, EC 2.7.8.-). Catalysed by cardiolipin synthase A/B: WS105_0861.
